SRR9222121.asm1 (Gibbons-Lab/2021_microbiome_course_data): Methylglyoxal Metabolism
Organism: an organism or community that the file does not name
7 reactions and 12 genes.
The model file names no subsystems; reactions are grouped by the subsystem or pathway that their identifiers have in BiGG, VMH, KEGG or MetaCyc, so a group may be only a fragment of its pathway.

- Aminoacetone + H2O + O2 -> Hydrogen peroxide + Methylglyoxal + Ammonium in the cytosol. Aminoacetone:oxygen oxidoreductase(deaminating)(flavin-containing) (EC 1.4.3.21, 1.4.3.4, 1.4.3.6), no gene assigned.
- H+ + Methylglyoxal + NADPH -> Acetol cytosol + NADP+ in the cytosol. Aldose reductase (methylglyoxal) (EC 1.1.1.-), encoded by k141_1119_2 or k141_1248_220 or k141_1393_21 or k141_76_59 or k141_76_90 or k141_76_93 or k141_778_98 or k141_974_37.
- H+ + Methylglyoxal + NADH -> D-Lactaldehyde + NAD+ in the cytosol. D-Lactaldehyde:NAD+ 1-oxidoreductase (EC 1.1.1.78, 1.1.1.79), encoded by k141_1119_2 or k141_141_30.
- H+ + D-Lactaldehyde + NADH <-> (R)-Propane-1,2-diol + NAD+ in the cytosol. Lacaldehyde reductase (R-propane-1,2-diol forming) (EC 1.1.1.77), encoded by k141_1119_2 or k141_1261_40.
- H+ + Methylglyoxal + NADPH -> L-Lactaldehyde + NADP+ in the cytosol. L-Lactaldehyde:NADP+ 1-oxidoreductase (EC 1.1.1.283, 1.2.1.49), encoded by k141_76_93.
- H2O + (R)-S-Lactoylglutathione -> Reduced glutathione + H+ + D-Lactate in the cytosol. Hydroxyacylglutathione hydrolase (EC 3.1.2.6), encoded by k141_1326_1.
- Dihydroxyacetone phosphate -> Methylglyoxal + Phosphate in the cytosol. Methylglyoxal synthase (EC 4.2.3.3), encoded by k141_1352_56 (can also be spontaneous).

Genes: k141_1119_2, k141_1248_220, k141_1393_21, k141_76_59, k141_76_90, k141_76_93, k141_778_98, k141_974_37, k141_1326_1, k141_141_30, k141_1261_40, k141_1352_56